One subsystem of Skeletal Muscle ['T3(81459)'] (ACabbia/tissueModels-distance), a genome-scale metabolic model of an organism or community that the file does not name: 101 reactions and 27 genes.
The model file names no subsystems; reactions are grouped by the subsystem or pathway that their identifiers have in BiGG, VMH, KEGG or MetaCyc, so a group may be only a fragment of its pathway.

1. Biosynthesis of steroids Enzyme catalyzed
   4alpha-methylzymosterol + S-adenosyl-L-homocysteine + H+ <-> S-adenosyl-L-methionine + zymosterol  (endoplasmic reticulum)

2. 10-Formyltetrahydrofolate mitochondrial transport via diffusion
   10-formyltetrahydrofolate(2-) [cytoplasm] <-> 10-formyltetrahydrofolate(2-) [mitochondrion]

3. 3-amino-isobutyrate transport, mitochondrial
   (S)-3-aminoisobutyric acid [mitochondrion] -> (S)-3-aminoisobutyric acid [cytoplasm]

4. 3-Methyl-2-oxopentanoate mitochondrial transport via proton symport
   3-methyl-2-oxovalerate [cytoplasm] + H+ [cytoplasm] -> 3-methyl-2-oxovalerate [mitochondrion] + H+ [mitochondrion]

5. 4-aminobutanoate mitochondrial transport via diffusion
   gamma-aminobutyric acid [cytoplasm] <-> gamma-aminobutyric acid [mitochondrion]

6. 4-methyl-2-oxopentanoate mitochondrial transport  via proton symport
   4-methyl-2-oxopentanoate [cytoplasm] + H+ [cytoplasm] -> 4-methyl-2-oxopentanoate [mitochondrion] + H+ [mitochondrion]

7. Acetoacetate mitochondrial transport via H+ symport
   acetoacetate [cytoplasm] + H+ [cytoplasm] -> acetoacetate [mitochondrion] + H+ [mitochondrion]
   Genes: HGNC:10922

8. Active transport
   acetoacetate [cytoplasm] + pyruvate [mitochondrion] <-> acetoacetate [mitochondrion] + pyruvate [cytoplasm]

9. pyruvate mitochondrial transport via proton symport
   H+ [cytoplasm] + pyruvate [cytoplasm] -> H+ [mitochondrion] + pyruvate [mitochondrion]
   Genes: HGNC:10922

10. acetaldehyde mitochondrial diffusion
   acetaldehyde [mitochondrion] <-> acetaldehyde [cytoplasm]

11. acetone mitochondrial transport via proton symport
   Acetone [cytoplasm] + H+ [cytoplasm] -> Acetone [mitochondrion] + H+ [mitochondrion]
   Genes: HGNC:10922

12. Free diffusion
   Acetone [mitochondrion] <-> Acetone [extracellular space]

13. O-acetylcarnintine transport into mitochondria via diffusion
   O-acetyl-L-carnitine [cytoplasm] -> O-acetyl-L-carnitine [mitochondrion]
   Genes: HGNC:1421

14. acetate mitochondrial transport via proton symport
   acetate [cytoplasm] + H+ [cytoplasm] <-> acetate [mitochondrion] + H+ [mitochondrion]

15. adenosine facilated transport in mitochondria
   adenosine [cytoplasm] <-> adenosine [mitochondrion]
   Genes: HGNC:11003

16. S-Adenosyl-L-methionine reversible transport, mitochondrial
   S-adenosyl-L-homocysteine [mitochondrion] + S-adenosyl-L-methionine [cytoplasm] <-> S-adenosyl-L-homocysteine [cytoplasm] + S-adenosyl-L-methionine [mitochondrion]
   Genes: HGNC:20661

17. arginine mitochondrial transport via ornithine carrier
   L-argininium(1+) [cytoplasm] + H+ [mitochondrion] <-> L-argininium(1+) [mitochondrion] + H+ [cytoplasm]
   Genes: HGNC:10985 or HGNC:22921

18. L-asparagine transport, mitochondrial
   L-asparagine [cytoplasm] -> L-asparagine [mitochondrion]

19. Beta-alanine reversible mitochondrial transport (diffusion)
   beta-alanine [cytoplasm] <-> beta-alanine [mitochondrion]

20. (R)-3-Hydroxybutanoate mitochondrial transport via H+ symport
   (R)-3-hydroxybutyrate [cytoplasm] + H+ [cytoplasm] <-> (R)-3-hydroxybutyrate [mitochondrion] + H+ [mitochondrion]

21. Biotin reversible transport via proton symport, mitochondria
   biotinate [cytoplasm] + H+ [cytoplasm] <-> biotinate [mitochondrion] + H+ [mitochondrion]
   Genes: HGNC:10922

22. Butyrate mitochondrial transport via proton symport, reversible
   butyrate [cytoplasm] + H+ [cytoplasm] <-> butyrate [mitochondrion] + H+ [mitochondrion]
   Genes: HGNC:10922

23. intracellular transport
   CDP-diacylglycerol(2-) [cytoplasm] <-> CDP-diacylglycerol(2-) [mitochondrion]

24. choline transport via diffusion (cytosol to mitochondria)
   choline [cytoplasm] <-> choline [mitochondrion]

25. cholesterol intracellular transport
   cholesterol [endoplasmic reticulum] <-> cholesterol [mitochondrion]

26. CO2 transport (diffusion), mitochondrial
   CO2 [cytoplasm] <-> CO2 [mitochondrion]

27. cytidine facilated transport in mitochondria
   cytidine [cytoplasm] <-> cytidine [mitochondrion]
   Genes: HGNC:11003

28. lipid, flip-flop intracellular transport
   all trans Decaprenyl diphosphate [cytoplasm] <-> all trans Decaprenyl diphosphate [mitochondrion]

29. deoyguanosine transport in mitochondria
   2'-deoxyguanosine [cytoplasm] <-> 2'-deoxyguanosine [mitochondrion]

30. dihydrofolate reversible mitochondrial transport
   dihydrofolate(2-) [cytoplasm] <-> dihydrofolate(2-) [mitochondrion]

31. D-lactate transport, mitochondrial
   H+ [cytoplasm] + (R)-lactate [cytoplasm] <-> H+ [mitochondrion] + (R)-lactate [mitochondrion]
   Genes: HGNC:10922

32. dCDP transport via ATP antiport
   ATP(4-) [mitochondrion] + dCDP(3-) [cytoplasm] -> ATP(4-) [cytoplasm] + dCDP(3-) [mitochondrion]
   Genes: HGNC:14409

33. phosphatidylethanolamine flippase
   ATP(4-) [cytoplasm] + H2O [cytoplasm] + phosphatidylethanolamine [cytoplasm] -> ADP(3-) [cytoplasm] + H+ [cytoplasm] + phosphatidylethanolamine [mitochondrion] + phosphate [cytoplasm]
   Genes: HGNC:13531 or HGNC:13542

34. ADP/ATP transporter, mitochondrial, EC 2.7.4.6
   ADP(3-) [cytoplasm] + ATP(4-) [mitochondrion] -> ADP(3-) [mitochondrion] + ATP(4-) [cytoplasm]
   Genes: HGNC:10990 or HGNC:10991 or HGNC:10992

35. dCDP transport via ADP antiport
   ADP(3-) [mitochondrion] + dCDP(3-) [cytoplasm] -> ADP(3-) [cytoplasm] + dCDP(3-) [mitochondrion]
   Genes: HGNC:14409

36. phosphatidylserine flippase
   ATP(4-) [cytoplasm] + H2O [cytoplasm] + phosphatidyl-L-serine(1-) [cytoplasm] -> ADP(3-) [cytoplasm] + H+ [cytoplasm] + phosphate [cytoplasm] + phosphatidyl-L-serine(1-) [mitochondrion]
   Genes: HGNC:13531 or HGNC:13542

37. phosphatidylethanolamine scramblase
   phosphatidylethanolamine [cytoplasm] <-> phosphatidylethanolamine [mitochondrion]

38. iron (II) transport
   iron(2+) [cytoplasm] + H+ [cytoplasm] -> iron(2+) [mitochondrion] + H+ [mitochondrion]

39. Fumarate:sulfite antiport, mitochondrial
   fumarate(2-) [cytoplasm] + hydrogensulfite [mitochondrion] <-> fumarate(2-) [mitochondrion] + hydrogensulfite [cytoplasm]
   Genes: HGNC:10980

40. Fumarate:sulfate antiport, mitochondrial
   fumarate(2-) [cytoplasm] + sulfate [mitochondrion] <-> fumarate(2-) [mitochondrion] + sulfate [cytoplasm]
   Genes: HGNC:10980

41. fumarate transport, mitochondrial
   fumarate(2-) [cytoplasm] + phosphate [mitochondrion] <-> fumarate(2-) [mitochondrion] + phosphate [cytoplasm]
   Genes: HGNC:10980

42. Mitochondrial Carrier (MC) TCDB:2.A.29.2.2
   fumarate(2-) [cytoplasm] + (S)-malate(2-) [mitochondrion] <-> fumarate(2-) [mitochondrion] + (S)-malate(2-) [cytoplasm]

43. alpha-ketoglutarate/malate transporter
   2-oxoglutarate(2-) [mitochondrion] + (S)-malate(2-) [cytoplasm] <-> 2-oxoglutarate(2-) [cytoplasm] + (S)-malate(2-) [mitochondrion]
   Genes: HGNC:10980 or HGNC:10981

44. Mitochondrial Carrier (MC) TCDB:2.A.29.2.7
   2-oxoglutarate(2-) [cytoplasm] + phosphate [mitochondrion] -> 2-oxoglutarate(2-) [mitochondrion] + phosphate [cytoplasm]
   Genes: HGNC:10980

45. Mitochondrial Carrier (MC) TCDB:2.A.29.2.1
   2-oxoglutarate(2-) [mitochondrion] + glutathionate(1-) [cytoplasm] <-> 2-oxoglutarate(2-) [cytoplasm] + glutathionate(1-) [mitochondrion]
   Genes: HGNC:10981

46. Mitochondrial Carrier (MC) TCDB:2.A.29.2.7
   glutathionate(1-) [cytoplasm] + phosphate [mitochondrion] <-> glutathionate(1-) [mitochondrion] + phosphate [cytoplasm]
   Genes: HGNC:10980

47. Malate:sulfite antiport, mitochondrial
   (S)-malate(2-) [cytoplasm] + hydrogensulfite [mitochondrion] <-> (S)-malate(2-) [mitochondrion] + hydrogensulfite [cytoplasm]
   Genes: HGNC:10980

48. Malate:sulfate antiport, mitochondrial
   (S)-malate(2-) [cytoplasm] + sulfate [mitochondrion] <-> (S)-malate(2-) [mitochondrion] + sulfate [cytoplasm]
   Genes: HGNC:10980

49. malate transport, mitochondrial
   (S)-malate(2-) [cytoplasm] + phosphate [mitochondrion] <-> (S)-malate(2-) [mitochondrion] + phosphate [cytoplasm]
   Genes: HGNC:10980

50. L-glutamine transport via electroneutral transporter
   L-glutamine [cytoplasm] -> L-glutamine [mitochondrion]

51. glycerol transport
   glycerol [cytoplasm] <-> glycerol [mitochondrion]

52. glycine passive transport to mitochondria
   glycine [cytoplasm] <-> glycine [mitochondrion]

53. guanosine facilated transport in mitochondria
   guanosine [cytoplasm] <-> guanosine [mitochondrion]
   Genes: HGNC:11003

54. hydrogen peroxide mitochondrial transport
   hydrogen peroxide [cytoplasm] -> hydrogen peroxide [mitochondrion]

55. H2O transport, mitochondrial
   H2O [cytoplasm] <-> H2O [mitochondrion]
   Genes: HGNC:642

56. Hydroxymethylglutaryl-CoA reversible mitochondrial transport
   (3S)-3-hydroxy-3-methylglutaryl-CoA [cytoplasm] <-> (3S)-3-hydroxy-3-methylglutaryl-CoA [mitochondrion]

57. Uncoupling protein
   H+ [mitochondrial intermembrane space] -> H+ [mitochondrion]
   Genes: HGNC:10984 or HGNC:12517 or HGNC:12518 or HGNC:12519 or HGNC:21065

58. inosine facilated transport in mitochondria
   inosine [cytoplasm] <-> inosine [mitochondrion]
   Genes: HGNC:11003

59. N-acetyl-L-aspartate transport (mitochondria to cytosol)
   N-acetyl-L-aspartate(2-) [mitochondrion] -> N-acetyl-L-aspartate(2-) [cytoplasm]

60. superoxide anion transport via diffusion (mitochondria)
   superoxide [cytoplasm] <-> superoxide [mitochondrion]

61. O2 transport (diffusion)
   dioxygen [cytoplasm] <-> dioxygen [mitochondrion]

62. octanoyl(n-C8:0)-CoA transport
   octanoyl-CoA(4-) [cytoplasm] -> octanoyl-CoA(4-) [mitochondrion]

63. ornithine mitochondrial transport via proton antiport
   H+ [cytoplasm] + ornithine [mitochondrion] -> H+ [mitochondrion] + ornithine [cytoplasm]
   Genes: HGNC:10985 or HGNC:22921

64. Mitochondrial Carrier (MC) TCDB:2.A.29.19.1
   L-citrulline [cytoplasm] + ornithine [mitochondrion] <-> L-citrulline [mitochondrion] + ornithine [cytoplasm]
   Genes: HGNC:22921

65. citrulline mitochondrial transport via proton antiport
   L-citrulline [mitochondrion] <-> L-citrulline [cytoplasm]
   Genes: HGNC:22921 or HGNC:10985

66. Heme transport to cytosol
   ferroheme b [mitochondrion] <-> ferroheme b [cytoplasm]

67. phosphate transporter, mitochondrial
   H+ [cytoplasm] + phosphate [cytoplasm] -> H+ [mitochondrion] + phosphate [mitochondrion]
   Genes: HGNC:10989

68. L-proline transport, mitochondrial
   L-proline [cytoplasm] <-> L-proline [mitochondrion]

69. Facilitated diffusion
   L-glutamate(1-) [mitochondrion] + L-proline [cytoplasm] <-> L-glutamate(1-) [cytoplasm] + L-proline [mitochondrion]

70. aspartate-glutamate mitochondrial shuttle
   L-aspartate(1-) [mitochondrion] + L-glutamate(1-) [cytoplasm] + H+ [mitochondrial intermembrane space] -> L-aspartate(1-) [cytoplasm] + L-glutamate(1-) [mitochondrion] + H+ [mitochondrion]
   Genes: HGNC:10982 or HGNC:10983

71. cysteinesulfinate-aspartate mitochondrial shuttle
   3-sulfino-L-alanine(1-) [mitochondrion] + L-aspartate(1-) [cytoplasm] <-> 3-sulfino-L-alanine(1-) [cytoplasm] + L-aspartate(1-) [mitochondrion]
   Genes: HGNC:10982 or HGNC:10983

72. L-glutamate reversible transport via proton symport, mitochondrial
   L-glutamate(1-) [cytoplasm] + H+ [cytoplasm] -> L-glutamate(1-) [mitochondrion] + H+ [mitochondrion]
   Genes: HGNC:10982 or HGNC:10983 or HGNC:10988 or HGNC:19954

73. 5,6,7,8-Tetrahydrofolate transport, diffusion, mitochondrial
   (6S)-5,6,7,8-tetrahydrofolate(2-) [cytoplasm] <-> (6S)-5,6,7,8-tetrahydrofolate(2-) [mitochondrion]

74. thymd transport
   thymidine [cytoplasm] <-> thymidine [mitochondrion]
   Genes: HGNC:11003

75. uridine facilated transport in mitochondria
   uridine [cytoplasm] <-> uridine [mitochondrion]
   Genes: HGNC:11003

76. Valine reversible mitochondrial transport
   L-valine [cytoplasm] <-> L-valine [mitochondrion]

77. 27 hydroxy cholesterol transport
   26-hydroxycholesterol [endoplasmic reticulum] <-> 26-hydroxycholesterol [mitochondrion]

78. lipid, flip-flop intracellular transport
   5beta-cholestane-3alpha,7alpha,12alpha-triol [cytoplasm] <-> 5beta-cholestane-3alpha,7alpha,12alpha-triol [mitochondrion]

79. Mitochondrial Carrier (MC) TCDB:2.A.29.21.1
   GDP(3-) [mitochondrion] + GTP(4-) [cytoplasm] <-> GDP(3-) [cytoplasm] + GTP(4-) [mitochondrion]
   Genes: HGNC:10992

80. Active transport
   1,4-butanediammonium [mitochondrion] <-> 1,4-butanediammonium [cytoplasm]

81. Postulated transport reaction
   3-phosphonato-D-glycerate(3-) [mitochondrion] -> 3-phosphonato-D-glycerate(3-) [cytoplasm]

82. Facilitated diffusion
   dGMP(2-) [mitochondrion] -> dGMP(2-) [cytoplasm]

83. Facilitated diffusion
   folic acid [cytoplasm] -> folic acid [mitochondrion]

84. Facilitated diffusion
   pantetheine [mitochondrion] <-> pantetheine [cytoplasm]

85. Postulated transport reaction
   5beta-cholestane-3alpha,7alpha,26-triol [mitochondrion] <-> 5beta-cholestane-3alpha,7alpha,26-triol [cytoplasm]

86. Vesicular transport
   L-tyrosine [cytoplasm] -> L-tyrosine [mitochondrion]

87. Facilitated diffusion
   dTMP(2-) [cytoplasm] <-> dTMP(2-) [mitochondrion]

88. Mitochondrial Carrier (MC) TCDB:2.A.29.19.1
   H+ [cytoplasm] + L-lysinium(1+) [cytoplasm] + ornithine [mitochondrion] -> H+ [mitochondrion] + L-lysinium(1+) [mitochondrion] + ornithine [cytoplasm]
   Genes: HGNC:22921

89. Mitochondrial Carrier (MC) TCDB:2.A.29.19.1
   L-argininium(1+) [cytoplasm] + H+ [cytoplasm] + ornithine [mitochondrion] -> L-argininium(1+) [mitochondrion] + H+ [mitochondrion] + ornithine [cytoplasm]
   Genes: HGNC:22921

90. Major Facilitator(MFS) TCDB:2.A.1.4.7
   sn-glycerol 3-phosphate(2-) [cytoplasm] + phosphate [mitochondrion] -> sn-glycerol 3-phosphate(2-) [mitochondrion] + phosphate [cytoplasm]
   Genes: HGNC:11024

91. transport of bytyrylcarnitine into mitochondrial matrix
   O-butanoylcarnitine [cytoplasm] <-> O-butanoylcarnitine [mitochondrion]
   Genes: HGNC:1421

92. transport of 3aib_D into mitochondria
   (R)-3-aminoisobutyric acid [cytoplasm] <-> (R)-3-aminoisobutyric acid [mitochondrion]

93. diphopshate transporter, mitochondrial
   diphosphate(3-) [cytoplasm] <-> diphosphate(3-) [mitochondrion]

94. transport of ubiquinol into cytosol
   ubiquinol-10 [mitochondrion] <-> ubiquinol-10 [cytoplasm]

95. L-carnitine transport out of mitochondria via diffusion
   (R)-carnitine [mitochondrion] -> (R)-carnitine [cytoplasm]
   Genes: HGNC:1421

96. Facilitated diffusion
   O-malonylcarnitine [mitochondrion] + (R)-carnitine [cytoplasm] <-> O-malonylcarnitine [cytoplasm] + (R)-carnitine [mitochondrion]

97. Mitochondrial Carrier (MC) TCDB:2.A.29.8.3
   O-octanoyl-L-carnitine [cytoplasm] + (R)-carnitine [mitochondrion] -> O-octanoyl-L-carnitine [mitochondrion] + (R)-carnitine [cytoplasm]
   Genes: HGNC:1421

98. Mitochondrial Carrier (MC) TCDB:2.A.29.8.3
   (R)-carnitine [mitochondrion] + O-propanoylcarnitine [cytoplasm] -> (R)-carnitine [cytoplasm] + O-propanoylcarnitine [mitochondrion]
   Genes: HGNC:1421

99. Mitochondrial Carrier (MC) TCDB:2.A.29.8.3
   O-butanoylcarnitine [cytoplasm] + (R)-carnitine [mitochondrion] -> O-butanoylcarnitine [mitochondrion] + (R)-carnitine [cytoplasm]
   Genes: HGNC:1421

100. TCDB:2.A.1.13.5 TCDB:2.A.1.13.1
   2-oxobutanoate [cytoplasm] + H+ [cytoplasm] -> 2-oxobutanoate [mitochondrion] + H+ [mitochondrion]
   Genes: HGNC:10922 or HGNC:10928

101. TCDB:2.A.1.13.5 TCDB:2.A.1.13.1
   2-oxobutanoate [mitochondrion] + H+ [cytoplasm] -> 2-oxobutanoate [cytoplasm] + H+ [mitochondrion]
   Genes: HGNC:10922 or HGNC:10928

Subsystem: Transport, Mitochondrial